Carbon metabolism in Lactiplantibacillus plantarum WCFS1
Subsystem of model_lplantarum_diamond (BioSystemsUM/merlinv4_paper), a genome-scale metabolic model of Lactiplantibacillus plantarum WCFS1. It holds 50 reactions and 61 genes.

- D-Glycerate + ATP <-> 2-Phospho-D-glycerate + ADP in the inside. D-Glycerate + ATP <=> 2-Phospho-D-glycerate + ADP (EC 2.7.1.165), encoded by lp_3266.
- 2-Phospho-D-glycerate <-> 3-Phospho-D-glycerate in the inside. 2-Phospho-D-glycerate <=> 3-Phospho-D-glycerate (EC 5.4.2.12, 5.4.2.11), encoded by lp_3170 or lp_0597.
- NAD+ + 3-Phospho-D-glycerate <-> 3-Phosphonooxypyruvate + H+ + NADH in the inside. 3-Phospho-D-glycerate + NAD+ <=> 3-Phosphonooxypyruvate + NADH + H+ (EC 1.1.1.95), encoded by lp_0203.
- O-Phospho-L-serine + 2-Oxoglutarate <-> 3-Phosphonooxypyruvate + L-Glutamate in the inside. O-Phospho-L-serine + 2-Oxoglutarate <=> 3-Phosphonooxypyruvate + L-Glutamate (EC 2.6.1.52), encoded by lp_0204.
- L-Glutamate + H2O + NADP+ <-> H+ + Ammonia + NADPH + 2-Oxoglutarate in the inside. L-Glutamate + NADP+ + H2O <=> 2-Oxoglutarate + Ammonia + NADPH + H+ (EC 1.4.1.4, 1.4.1.3, 1.4.1.13), encoded by lp_1169.
- NAD+ + 2-Oxoglutarate + CoA <-> H+ + NADH + Succinyl-CoA + CO2 in the inside. 2-Oxoglutarate + CoA + NAD+ <=> Succinyl-CoA + CO2 + NADH + H+ (EC 1.2.4.2, 2.3.1.61, 1.8.1.4), encoded by lp_2151.
- L-Aspartate + 2-Oxoglutarate <-> L-Glutamate + Oxaloacetate in the inside. L-Aspartate + 2-Oxoglutarate <=> Oxaloacetate + L-Glutamate (EC 2.6.1.1), encoded by lp_1280.
- ATP + Oxaloacetate <-> Phosphoenolpyruvate + ADP + CO2 in the inside. ATP + Oxaloacetate <=> ADP + Phosphoenolpyruvate + CO2 (EC 4.1.1.49), encoded by lp_3418.
- H2O + ATP + Pyruvate <-> Phosphoenolpyruvate + AMP + Orthophosphate in the inside. ATP + Pyruvate + H2O <=> AMP + Phosphoenolpyruvate + Orthophosphate (EC 2.7.9.2), encoded by lp_1912.
- 2-Phospho-D-glycerate <-> Phosphoenolpyruvate + H2O in the inside. 2-Phospho-D-glycerate <=> Phosphoenolpyruvate + H2O (EC 4.2.1.11), encoded by lp_0792 or lp_1920.
- ATP + Pyruvate <-> Phosphoenolpyruvate + ADP in the inside. ATP + Pyruvate <=> ADP + Phosphoenolpyruvate (EC 2.7.1.40), encoded by lp_1897.
- NAD+ + (S)-Malate <-> H+ + NADH + Oxaloacetate in the inside. (S)-Malate + NAD+ <=> Oxaloacetate + NADH + H+ (EC 1.1.1.37, 1.1.1.299), encoded by lp_1082 or lp_3150.
- ATP + Pyruvate + HCO3- <-> ADP + Orthophosphate + Oxaloacetate in the inside. ATP + Pyruvate + HCO3- <=> ADP + Orthophosphate + Oxaloacetate (EC 6.4.1.1), encoded by lp_2136 or (lp_2136 and lp_1678).
- (3S)-Citryl-CoA <-> Oxaloacetate + Acetyl-CoA in the inside. (3S)-Citryl-CoA <=> Acetyl-CoA + Oxaloacetate (EC 4.1.3.34), encoded by lp_1108.
- ATP + HCO3- + Acetyl-CoA <-> ADP + Malonyl-CoA + Orthophosphate in the inside. ATP + Acetyl-CoA + HCO3- <=> ADP + Orthophosphate + Malonyl-CoA (EC 6.4.1.2), encoded by lp_0589.
- NAD+ + Pyruvate + CoA <-> H+ + NADH + CO2 + Acetyl-CoA in the inside. Pyruvate + CoA + NAD+ <=> Acetyl-CoA + CO2 + NADH + H+ (EC 1.2.4.1, 2.3.1.12, 1.8.1.4), encoded by lp_2154 or lp_2151 or lp_2152 or lp_2153.
- Orthophosphate + Acetyl-CoA <-> Acetyl phosphate + CoA in the inside. Acetyl-CoA + Orthophosphate <=> CoA + Acetyl phosphate (EC 2.3.1.8), encoded by lp_0807.
- Acetate + ATP <-> ADP + Acetyl phosphate in the inside. ATP + Acetate <=> ADP + Acetyl phosphate (EC 2.7.2.1, 2.7.2.15), encoded by lp_0310 or lp_2242 or lp_0210.
- L-Serine + Acetyl-CoA <-> O-Acetyl-L-serine + CoA in the inside. L-Serine + Acetyl-CoA <=> O-Acetyl-L-serine + CoA (EC 2.3.1.30), encoded by lp_0254.
- Hydrogen sulfide + O-Acetyl-L-serine <-> Acetate + L-Cysteine in the inside. O-Acetyl-L-serine + Hydrogen sulfide <=> L-Cysteine + Acetate (EC 2.5.1.65, 2.5.1.47), encoded by lp_2536 or lp_0256.
- ATP + 3-Phospho-D-glycerate <-> ADP + 3-Phospho-D-glyceroyl phosphate in the inside. ATP + 3-Phospho-D-glycerate <=> ADP + 3-Phospho-D-glyceroyl phosphate (EC 2.7.2.3), encoded by lp_0790.
- NAD+ + Orthophosphate + D-Glyceraldehyde 3-phosphate <-> H+ + NADH + 3-Phospho-D-glyceroyl phosphate in the inside. D-Glyceraldehyde 3-phosphate + Orthophosphate + NAD+ <=> 3-Phospho-D-glyceroyl phosphate + NADH + H+ (EC 1.2.1.59, 1.2.1.12), encoded by lp_0789.
- alpha-D-Glucose + ATP <-> ADP + alpha-D-Glucose 6-phosphate in the inside. ATP + alpha-D-Glucose <=> ADP + alpha-D-Glucose 6-phosphate (EC 2.7.1.2, 2.7.1.1), encoded by lp_1573.
- alpha-D-Glucose 6-phosphate <-> beta-D-Fructose 6-phosphate in the inside. alpha-D-Glucose 6-phosphate <=> beta-D-Fructose 6-phosphate (EC 5.3.1.9), encoded by lp_2502.
- Sedoheptulose 7-phosphate + D-Glyceraldehyde 3-phosphate <-> beta-D-Fructose 6-phosphate + D-Erythrose 4-phosphate in the inside. Sedoheptulose 7-phosphate + D-Glyceraldehyde 3-phosphate <=> D-Erythrose 4-phosphate + beta-D-Fructose 6-phosphate (EC 2.2.1.2), encoded by lp_3539.
- Sedoheptulose 1,7-bisphosphate <-> Glycerone phosphate + D-Erythrose 4-phosphate in the inside. Sedoheptulose 1,7-bisphosphate <=> Glycerone phosphate + D-Erythrose 4-phosphate (EC 4.1.2.13), encoded by lp_0330.
- D-Glyceraldehyde 3-phosphate <-> Glycerone phosphate in the inside. D-Glyceraldehyde 3-phosphate <=> Glycerone phosphate (EC 5.3.1.1), encoded by lp_0791.
- beta-D-Fructose 1,6-bisphosphate <-> Glycerone phosphate + D-Glyceraldehyde 3-phosphate in the inside. beta-D-Fructose 1,6-bisphosphate <=> Glycerone phosphate + D-Glyceraldehyde 3-phosphate (EC 4.1.2.13), encoded by lp_0330.
- D-Fructose 1,6-bisphosphate <-> Glycerone phosphate + D-Glyceraldehyde 3-phosphate in the inside. D-Fructose 1,6-bisphosphate <=> Glycerone phosphate + D-Glyceraldehyde 3-phosphate (EC 4.1.2.13), encoded by lp_0330.
- Sedoheptulose 7-phosphate + D-Glyceraldehyde 3-phosphate <-> D-Xylulose 5-phosphate + D-Ribose 5-phosphate in the inside. Sedoheptulose 7-phosphate + D-Glyceraldehyde 3-phosphate <=> D-Ribose 5-phosphate + D-Xylulose 5-phosphate (EC 2.2.1.1), encoded by lp_3538 or lp_3135 or lp_0491 or lp_1083.
- D-Ribose 5-phosphate <-> D-Ribulose 5-phosphate in the inside. D-Ribose 5-phosphate <=> D-Ribulose 5-phosphate (EC 5.3.1.6), encoded by lp_0602.
- NAD+ + 6-Phospho-D-gluconate <-> H+ + NADH + D-Ribulose 5-phosphate + CO2 in the inside. 6-Phospho-D-gluconate + NAD+ <=> D-Ribulose 5-phosphate + CO2 + NADH + H+ (EC 1.1.1.343, 1.1.1.351), encoded by lp_1541 or lp_1251.
- D-Ribulose 5-phosphate <-> D-Xylulose 5-phosphate in the inside. D-Ribulose 5-phosphate <=> D-Xylulose 5-phosphate (EC 5.1.3.1), encoded by lp_1621.
- D-Fructose 6-phosphate + D-Glyceraldehyde 3-phosphate <-> D-Xylulose 5-phosphate + D-Erythrose 4-phosphate in the inside. D-Fructose 6-phosphate + D-Glyceraldehyde 3-phosphate <=> D-Erythrose 4-phosphate + D-Xylulose 5-phosphate (EC 2.2.1.1), encoded by lp_3135 or lp_3538 or lp_0491 or lp_1083.
- beta-D-Fructose 6-phosphate + D-Glyceraldehyde 3-phosphate <-> D-Xylulose 5-phosphate + D-Erythrose 4-phosphate in the inside. beta-D-Fructose 6-phosphate + D-Glyceraldehyde 3-phosphate <=> D-Erythrose 4-phosphate + D-Xylulose 5-phosphate (EC 2.2.1.1), encoded by lp_3135 or lp_0491 or lp_3538 or lp_1083.
- NADP+ + 6-Phospho-D-gluconate <-> H+ + NADPH + D-Ribulose 5-phosphate + CO2 in the inside. 6-Phospho-D-gluconate + NADP+ <=> D-Ribulose 5-phosphate + CO2 + NADPH + H+ (EC 1.1.1.44, 1.1.1.351), encoded by lp_1541 or lp_1251.
- ATP + D-Ribose 5-phosphate <-> AMP + 5-Phospho-alpha-D-ribose 1-diphosphate in the inside. ATP + D-Ribose 5-phosphate <=> AMP + 5-Phospho-alpha-D-ribose 1-diphosphate (EC 2.7.6.1), encoded by lp_2166 or lp_0471.
- ATP + beta-D-Fructose 6-phosphate <-> beta-D-Fructose 1,6-bisphosphate + ADP in the inside. ATP + beta-D-Fructose 6-phosphate <=> ADP + beta-D-Fructose 1,6-bisphosphate (EC 2.7.1.11), encoded by lp_1898.
- Succinate + NAD+ <-> H+ + Fumarate + NADH in the inside. Succinate + NAD+ <=> Fumarate + NADH + H+ (EC 1.3.1.6), encoded by lp_0146 or lp_1350.
- (S)-Malate <-> H2O + Fumarate in the inside. (S)-Malate <=> Fumarate + H2O (EC 4.2.1.2), encoded by lp_1112 or lp_2830 or (lp_1090 and lp_1089).
- ATP + Propanoyl-CoA + HCO3- <-> ADP + Orthophosphate + (S)-Methylmalonyl-CoA in the inside. ATP + Propanoyl-CoA + HCO3- <=> ADP + Orthophosphate + (S)-Methylmalonyl-CoA (EC 6.4.1.3), encoded by lp_0590.
- Formaldehyde + Glutathione <-> S-(Hydroxymethyl)glutathione in the inside. Glutathione + Formaldehyde <=> S-(Hydroxymethyl)glutathione (EC 4.4.1.22), no gene assigned.
- beta-D-Glucose 6-phosphate + NADP+ <-> D-Glucono-1,5-lactone 6-phosphate + H+ + NADPH in the inside. beta-D-Glucose 6-phosphate + NADP+ <=> D-Glucono-1,5-lactone 6-phosphate + NADPH + H+ (EC 1.1.1.49, 1.1.1.363), encoded by lp_2681.
- 2 Hydrogen peroxide <-> 2 H2O + Oxygen in the inside. 2 Hydrogen peroxide <=> Oxygen + 2 H2O (EC 1.11.1.21, 1.11.1.6), encoded by lp_3578.
- NAD+ + (S)-Malate <-> H+ + NADH + Pyruvate + CO2 in the inside. (S)-Malate + NAD+ <=> Pyruvate + CO2 + NADH + H+ (EC 1.1.1.38, 1.1.1.39), encoded by lp_1105.
- L-Serine <-> Ammonia + Pyruvate in the inside. L-Serine <=> Pyruvate + Ammonia (EC 4.3.1.19, 4.3.1.17), encoded by lp_0506 or lp_0505.
- ATP + D-Fructose 6-phosphate <-> ADP + D-Fructose 1,6-bisphosphate in the inside. ATP + D-Fructose 6-phosphate <=> ADP + D-Fructose 1,6-bisphosphate (EC 2.7.1.11), encoded by lp_1898.
- Glycine + NAD+ + Tetrahydrofolate <-> H+ + Ammonia + NADH + CO2 + 5,10-Methylenetetrahydrofolate in the inside. Glycine + Tetrahydrofolate + NAD+ <=> 5,10-Methylenetetrahydrofolate + Ammonia + CO2 + NADH + H+ (EC 1.4.4.2, 2.1.2.10, 1.8.1.4), encoded by lp_2151.
- Glycine + H2O + 5,10-Methylenetetrahydrofolate <-> L-Serine + Tetrahydrofolate in the inside. 5,10-Methylenetetrahydrofolate + Glycine + H2O <=> Tetrahydrofolate + L-Serine (EC 2.1.2.1), encoded by lp_2375.
- ATP + Formate + Tetrahydrofolate <-> ADP + Orthophosphate + 10-Formyltetrahydrofolate in the inside. Tetrahydrofolate + Formate + ATP <=> ADP + Orthophosphate + 10-Formyltetrahydrofolate (EC 6.3.4.3), encoded by lp_1779.